A KEGG organism pathway
Organism: Acaryochloris sp. 'Moss Beach' (Prokaryotes > Bacteria > Cyanobacteriota > Acaryochloris)
Derived from the reference map by orthology, which does not show that the pathway is active here.

## Reaction sequence 1
1) D-Fructose 6-phosphate => D-Glucosamine 6-phosphate. L-Glutamine + D-Fructose 6-phosphate <=> L-Glutamate + D-Glucosamine 6-phosphate (R00768, EC 2.6.1.16). Catalysed by glutamine---fructose-6-phosphate transaminase (isomerizing): glmS (HRE53_19585).
2) D-Glucosamine 6-phosphate => alpha-D-Glucosamine 1-phosphate. alpha-D-Glucosamine 1-phosphate <=> D-Glucosamine 6-phosphate (R02060, EC 5.4.2.10). Catalysed by phosphoglucosamine mutase: HRE53_13955.
3) alpha-D-Glucosamine 1-phosphate => N-Acetyl-alpha-D-glucosamine 1-phosphate. Acetyl-CoA + alpha-D-Glucosamine 1-phosphate <=> CoA + N-Acetyl-alpha-D-glucosamine 1-phosphate (R05332, EC 2.3.1.157). Catalysed by bifunctional UDP-N-acetylglucosamine pyrophosphorylase / glucosamine-1-phosphate N-acetyltransferase: glmU (HRE53_19950).
4) N-Acetyl-alpha-D-glucosamine 1-phosphate => UDP-N-acetyl-alpha-D-glucosamine. UTP + N-Acetyl-alpha-D-glucosamine 1-phosphate <=> Diphosphate + UDP-N-acetyl-alpha-D-glucosamine (R00416, EC 2.7.7.23). Catalysed by bifunctional UDP-N-acetylglucosamine pyrophosphorylase / glucosamine-1-phosphate N-acetyltransferase: glmU.
5) UDP-N-acetyl-alpha-D-glucosamine => UDP-N-acetyl-3-(1-carboxyvinyl)-D-glucosamine. Phosphoenolpyruvate + UDP-N-acetyl-alpha-D-glucosamine <=> UDP-N-acetyl-3-(1-carboxyvinyl)-D-glucosamine + Orthophosphate (R00660, EC 2.5.1.7). Catalysed by UDP-N-acetylglucosamine 1-carboxyvinyltransferase: murA (HRE53_02205).
6) UDP-N-acetyl-3-(1-carboxyvinyl)-D-glucosamine => UDP-N-acetylmuramate. UDP-N-acetylmuramate + NAD+ <=> UDP-N-acetyl-3-(1-carboxyvinyl)-D-glucosamine + NADH + H+ (R03191, EC 1.3.1.98). Catalysed by UDP-N-acetylmuramate dehydrogenase: murB (HRE53_06845). Alternatively: UDP-N-acetylmuramate + NADP+ <=> UDP-N-acetyl-3-(1-carboxyvinyl)-D-glucosamine + NADPH + H+ (R03192, EC 1.3.1.98). Catalysed by UDP-N-acetylmuramate dehydrogenase: murB.

## Reaction sequence 2
1) D-Glucose 1-phosphate => dTDP-glucose. dTTP + D-Glucose 1-phosphate <=> Diphosphate + dTDP-glucose (R02328, EC 2.7.7.24). Catalysed by glucose-1-phosphate thymidylyltransferase: rfbA (HRE53_01165).
2) dTDP-glucose => dTDP-4-oxo-6-deoxy-D-glucose. dTDP-glucose <=> dTDP-4-oxo-6-deoxy-D-glucose + H2O (R06513, EC 4.2.1.46). Catalysed by dTDP-glucose 4,6-dehydratase: rfbB (HRE53_01170).
3) dTDP-4-oxo-6-deoxy-D-glucose <=> dTDP-4-dehydro-beta-L-rhamnose (R06514, EC 5.1.3.13). Catalysed by dTDP-4-dehydrorhamnose 3,5-epimerase: rfbC (HRE53_01160), rfbC (HRE53_08630).
4) dTDP-4-dehydro-beta-L-rhamnose => dTDP-L-rhamnose. dTDP-L-rhamnose + NADP+ <=> dTDP-4-dehydro-beta-L-rhamnose + NADPH + H+ (R02777, EC 1.1.1.133). Catalysed by dTDP-4-dehydrorhamnose reductase: rfbD (HRE53_02745), HRE53_19720.

## Reaction sequence 3 (genes listed for only part of it)
1) alpha-D-Glucose => alpha-D-Glucose 6-phosphate. ATP + alpha-D-Glucose <=> ADP + alpha-D-Glucose 6-phosphate (R01786, EC 2.7.1.2). Catalysed by glucokinase: HRE53_00490; glucokinase: HRE53_11605. Alternatively: Polyphosphate + alpha-D-Glucose <=> Polyphosphate + alpha-D-Glucose 6-phosphate (R02189, EC 2.7.1.63). Catalysed by polyphosphate glucokinase: HRE53_15835.
2) alpha-D-Glucose 6-phosphate => D-Glucose 1-phosphate. D-Glucose 1-phosphate <=> alpha-D-Glucose 6-phosphate (R00959, EC 5.4.2.2). Catalysed by phosphoglucomutase: HRE53_22290.
3) D-Glucose 1-phosphate => UDP-glucose. Reaction R00289. No gene is listed for this step.

## Reaction sequence 4
1) GDP-mannose => GDP-4-dehydro-6-deoxy-D-mannose. GDP-mannose <=> GDP-4-dehydro-6-deoxy-D-mannose + H2O (R00888, EC 4.2.1.47). Catalysed by GDPmannose 4,6-dehydratase: gmd (HRE53_24605).
2) GDP-4-dehydro-6-deoxy-D-mannose => GDP-L-fucose. GDP-L-fucose + NADP+ <=> GDP-4-dehydro-6-deoxy-D-mannose + NADPH + H+ (R05692, EC 1.1.1.271). Catalysed by GDP-L-fucose synthase: HRE53_16345.

## Reaction sequence 5
1) UDP-glucose => UDP-glucuronate. UDP-glucose + H2O + 2 NAD+ <=> UDP-glucuronate + 2 NADH + 2 H+ (R00286, EC 1.1.1.22). Catalysed by UDPglucose 6-dehydrogenase: HRE53_09495.
2) UDP-glucuronate <=> UDP-D-galacturonate (R01385, EC 5.1.3.6). Catalysed by UDP-glucuronate 4-epimerase: HRE53_01125.

## Reaction sequence 6
1) UDP-N-acetyl-alpha-D-glucosamine <=> UDP-N-acetyl-D-mannosamine (R00420, EC 5.1.3.14). Catalysed by UDP-N-acetylglucosamine 2-epimerase (non-hydrolysing): wecB (HRE53_12540).
2) UDP-N-acetyl-D-mannosamine => UDP-N-acetyl-D-mannosaminouronate. UDP-N-acetyl-D-mannosamine + 2 NAD+ + H2O <=> UDP-N-acetyl-D-mannosaminouronate + 2 NADH + 2 H+ (R03317, EC 1.1.1.336). Catalysed by UDP-N-acetyl-D-mannosaminuronic acid dehydrogenase: wecC (HRE53_24495).

## Reaction sequence 7 (genes listed for only part of it)
1) D-Ribulose 5-phosphate => D-Arabinose 5-phosphate. D-Arabinose 5-phosphate <=> D-Ribulose 5-phosphate (R01530, EC 5.3.1.13). Catalysed by arabinose-5-phosphate isomerase: HRE53_08645.
2) D-Arabinose 5-phosphate => 3-Deoxy-D-manno-octulosonate 8-phosphate. Reaction R03254. No gene is listed for this step.
3) 3-Deoxy-D-manno-octulosonate 8-phosphate => 3-Deoxy-D-manno-octulosonate. 3-Deoxy-D-manno-octulosonate 8-phosphate + H2O <=> 3-Deoxy-D-manno-octulosonate + Orthophosphate (R03350, EC 3.1.3.45). Catalysed by 3-deoxy-D-manno-octulosonate 8-phosphate phosphatase (KDO 8-P phosphatase): HRE53_08660.
4) 3-Deoxy-D-manno-octulosonate => CMP-3-deoxy-D-manno-octulosonate. CTP + 3-Deoxy-D-manno-octulosonate <=> Diphosphate + CMP-3-deoxy-D-manno-octulosonate (R03351, EC 2.7.7.38). Catalysed by 3-deoxy-manno-octulosonate cytidylyltransferase (CMP-KDO synthetase): kdsB (HRE53_08650).

## Reaction sequence 8 (genes listed for only part of it)
1) D-Fructose 6-phosphate <=> D-Mannose 6-phosphate. D-Mannose 6-phosphate <=> D-Fructose 6-phosphate (R00772, EC 5.3.1.8). Catalysed by mannose-6-phosphate isomerase: HRE53_24630.
2) D-Mannose 6-phosphate => D-Mannose 1-phosphate. Reaction R01818. No gene is listed for this step.
3) D-Mannose 1-phosphate => GDP-mannose. GTP + D-Mannose 1-phosphate <=> Diphosphate + GDP-mannose (R00885, EC 2.7.7.13). Catalysed by mannose-1-phosphate guanylyltransferase: HRE53_10115, HRE53_12770, HRE53_20170.
4) GDP-mannose => GDP-4-dehydro-6-deoxy-D-mannose. Reaction R00888 (gmd), as in step 1 of reaction sequence 4.
5) GDP-4-dehydro-6-deoxy-D-mannose => GDP-4-amino-4,6-dideoxy-alpha-D-mannose. Reaction R10460. No gene is listed for this step.

## Reaction sequence 9 (genes listed for only part of it)
1) D-Glucose 1-phosphate => CDP-glucose. CTP + D-Glucose 1-phosphate <=> Diphosphate + CDP-glucose (R00956, EC 2.7.7.33). Catalysed by glucose-1-phosphate cytidylyltransferase: rfbF (HRE53_08620).
2) CDP-glucose => CDP-4-dehydro-6-deoxy-D-glucose. CDP-glucose <=> CDP-4-dehydro-6-deoxy-D-glucose + H2O (R02426, EC 4.2.1.45). Catalysed by CDP-glucose 4,6-dehydratase: HRE53_08625.
3) CDP-4-dehydro-6-deoxy-D-glucose => CDP-4-dehydro-3,6-dideoxy-D-glucose. Reaction R03391 or R03392. No gene is listed for this step.
4) CDP-4-dehydro-3,6-dideoxy-D-glucose => CDP-abequose. Reaction R08711. No gene is listed for this step.

## Further reactions
* UDP-N-acetyl-alpha-D-glucosamine => UDP-N-acetyl-2-amino-2-deoxy-D-glucuronate. UDP-N-acetyl-alpha-D-glucosamine + 2 NAD+ + H2O <=> UDP-N-acetyl-2-amino-2-deoxy-D-glucuronate + 2 NADH + 2 H+ (R00421, EC 1.1.1.136). Catalysed by UDP-N-acetyl-D-glucosamine dehydrogenase: HRE53_14825.
* UDP-2-acetamido-3-amino-2,3-dideoxy-alpha-D-glucuronate => UDP-2,3-diacetamido-2,3-dideoxy-alpha-D-glucuronate. Acetyl-CoA + UDP-2-acetamido-3-amino-2,3-dideoxy-alpha-D-glucuronate <=> CoA + UDP-2,3-diacetamido-2,3-dideoxy-alpha-D-glucuronate (R10100, EC 2.3.1.201). Catalysed by UDP-2-acetamido-3-amino-2,3-dideoxy-glucuronate N-acetyltransferase: HRE53_14815.
* D-glycero-alpha-D-manno-Heptose 7-phosphate => D-glycero-alpha-D-manno-Heptose 1,7-bisphosphate. D-glycero-alpha-D-manno-Heptose 7-phosphate + ATP <=> D-glycero-alpha-D-manno-Heptose 1,7-bisphosphate + ADP (R09770, EC 2.7.1.168). Catalysed by D-glycero-alpha-D-manno-heptose-7-phosphate kinase: HRE53_32790.
* 1,6-Anhydro-N-acetyl-beta-muramate => N-Acetylmuramic acid 6-phosphate. ATP + 1,6-Anhydro-N-acetyl-beta-muramate + H2O <=> ADP + N-Acetylmuramic acid 6-phosphate (R12755, EC 2.7.1.170). Catalysed by anhydro-N-acetylmuramic acid kinase: HRE53_11260.
* UDP-glucuronate => UDP-D-xylose. UDP-glucuronate <=> UDP-D-xylose + CO2 (R01384, EC 4.1.1.35). Catalysed by UDP-glucuronate decarboxylase: HRE53_09490.
* UDP-glucose <=> UDP-alpha-D-galactose (R00291, EC 5.1.3.2). Catalysed by UDP-glucose 4-epimerase: HRE53_08635, HRE53_14740, HRE53_17700, galE (HRE53_23585).
* D-Glucose 1-phosphate => ADP-glucose. ATP + D-Glucose 1-phosphate <=> Diphosphate + ADP-glucose (R00948, EC 2.7.7.27). Catalysed by glucose-1-phosphate adenylyltransferase: HRE53_07445, HRE53_09030.
* UDP-glucose => UDP-6-sulfoquinovose. UDP-glucose + Sulfite <=> UDP-6-sulfoquinovose + H2O (R05775, EC 3.13.1.1). Catalysed by UDP-sulfoquinovose synthase: HRE53_11130.
* D-Fructose => D-Fructose 6-phosphate. ATP + D-Fructose <=> ADP + D-Fructose 6-phosphate (R00760, EC 2.7.1.4). Catalysed by fructokinase: HRE53_16225.

This pathway is Biosynthesis of nucleotide sugars - Acaryochloris sp. 'Moss Beach'.
KEGG pathway acam01250
Class: Pathway map

## Modules complete in this genome
* UDP-Glc biosynthesis, Glc => UDP-Glc (M00549)
* dTDP-L-Rha biosynthesis, Glc-1P => dTDP-L-Rha (M00793)
* UDP-GlcNAc biosynthesis, prokaryotes, Fru-6P => UDP-GlcNAc (M00909)
* UDP-MurNAc biosynthesis, Fru-6P => UDP-MurNAc (M00995)
* GDP-L-Fuc biosynthesis, GDP-Man => GDP-L-Fuc (M01016)
* UDP-GlcA/GalA biosynthesis, UDP-Glc => UDP-GlcA => UDP-GalA (M00999)
* UDP-ManNAcA biosynthesis, UDP-GlcNAc => UDP-ManNAcA (M01014)
